One subsystem of FNEF8-bin_7_model_KBase_model (celawson87/reverseEcology), a genome-scale metabolic model of an organism or community that the file does not name: 5 reactions and 10 genes.
The model file names no subsystems; reactions are grouped by the subsystem or pathway that their identifiers have in BiGG, VMH, KEGG or MetaCyc, so a group may be only a fragment of its pathway.

- UTP + Glucose-1-phosphate <-> PPi + UDP-glucose in the cytosol_0. UTP:alpha-D-glucose-1-phosphate uridylyltransferase (EC 2.7.7.9), encoded by FNEF8-bin_7.genome.CDS.3040.
- H2O + 2 NAD + UDP-glucose <-> 2 NADH + 3 H+ + UDPglucuronate in the cytosol_0. UDP glucose NAD 6 oxidoreductase (EC 1.1.1.22), encoded by FNEF8-bin_7.genome.CDS.2070 or FNEF8-bin_7.genome.CDS.3983 or FNEF8-bin_7.genome.CDS.2289 or FNEF8-bin_7.genome.CDS.2607.
- H2O + NADP + 2,5-Dioxopentanoate -> NADPH + 2-Oxoglutarate + 2 H+ in the cytosol_0. 2,5-dioxopentanoate:NADP+ 5-oxidoreductase (EC 1.2.1.26, 1.2.1.3), encoded by FNEF8-bin_7.genome.CDS.2277.
- D-Altronate -> H2O + 2-keto-3-deoxygluconate in the cytosol_0. D altronate hydro lyase 2 dehydro 3 deoxy D gluconate forming (EC 4.2.1.7), encoded by FNEF8-bin_7.genome.CDS.2108 or FNEF8-bin_7.genome.CDS.3809.
- D-Mannonate -> H2O + 2-keto-3-deoxygluconate in the cytosol_0. D-mannonate hydro-lyase (EC 4.2.1.8), encoded by FNEF8-bin_7.genome.CDS.2692 or FNEF8-bin_7.genome.CDS.3063.

Subsystem: Pentose and glucuronate interconversions